Carbon metabolism - Acidovorax sp. FHTAMBA
KEGG pathway acix01200
Organism: Acidovorax sp. FHTAMBA (Prokaryotes > Bacteria > Betaproteobacteria > Acidovorax)
Projected from a reference pathway through KEGG orthologs, so not all of it need apply to this organism.
Only part of this genome's gene assignments is listed here.
Class: Pathway map

[Citrate cycle, first carbon oxidation, oxaloacetate => 2-oxoglutarate (module M00010, complete in this genome)]
1) Oxaloacetate + Acetyl-CoA <=> Citrate. Citrate + CoA <=> Acetyl-CoA + H2O + Oxaloacetate (R00351, EC 2.3.3.5). Catalysed by 2-methylcitrate synthase: prpC (AAFF19_08990).
2) Citrate => Isocitrate. Citrate <=> cis-Aconitate + H2O (R01325, EC 4.2.1.3). Catalysed by aconitate hydratase 2 / 2-methylisocitrate dehydratase: acnB (AAFF19_16375). Then: Isocitrate <=> cis-Aconitate + H2O (R01900, EC 4.2.1.3). Catalysed by aconitate hydratase 2 / 2-methylisocitrate dehydratase: acnB. Alternatively: Citrate <=> Isocitrate (R01324, EC 4.2.1.3). Catalysed by aconitate hydratase 2 / 2-methylisocitrate dehydratase: acnB.
3) Isocitrate => 2-Oxoglutarate. Reaction R01899 then R00268 or R00267 or R00709.

[Glycolysis, core module involving three-carbon compounds (module M00002, partly present)]
1) Glycerone phosphate <=> D-Glyceraldehyde 3-phosphate. D-Glyceraldehyde 3-phosphate <=> Glycerone phosphate (R01015, EC 5.3.1.1). Catalysed by triosephosphate isomerase (TIM): tpiA (AAFF19_07660).
2) D-Glyceraldehyde 3-phosphate <=> 3-Phospho-D-glyceroyl phosphate. D-Glyceraldehyde 3-phosphate + Orthophosphate + NAD+ <=> 3-Phospho-D-glyceroyl phosphate + NADH + H+ (R01061, EC 1.2.1.12). Catalysed by glyceraldehyde 3-phosphate dehydrogenase (phosphorylating): gap (AAFF19_00950), gap (AAFF19_10660).
3) 3-Phospho-D-glyceroyl phosphate <=> 3-Phospho-D-glycerate. Reaction R01512.
4) 3-Phospho-D-glycerate <=> 2-Phospho-D-glycerate. 2-Phospho-D-glycerate <=> 3-Phospho-D-glycerate (R01518, EC 5.4.2.11). Catalysed by 2,3-bisphosphoglycerate-dependent phosphoglycerate mutase: gpmA (AAFF19_18540).
5) 2-Phospho-D-glycerate <=> Phosphoenolpyruvate. Reaction R00658.
6) Phosphoenolpyruvate => Pyruvate. ATP + Pyruvate <=> ADP + Phosphoenolpyruvate (R00200, EC 2.7.1.40). Catalysed by pyruvate kinase: pyk (AAFF19_00910).

[Glycine cleavage system (module M00621, partly present)]
1) Glycine + Lipoylprotein => [Protein]-S8-aminomethyldihydrolipoyllysine + CO2. Reaction R03425.
2) [Protein]-S8-aminomethyldihydrolipoyllysine + Tetrahydrofolate <=> Dihydrolipoylprotein + 5,10-Methylenetetrahydrofolate + Ammonia (R04125, EC 2.1.2.10). Catalysed by glycine cleavage system T protein (aminomethyltransferase): gcvT (AAFF19_12225).
3) Dihydrolipoylprotein => Lipoylprotein. Dihydrolipoylprotein + NAD+ <=> Lipoylprotein + NADH + H+ (R03815, EC 1.8.1.4). Catalysed by dihydrolipoyl dehydrogenase: lpdA (AAFF19_12735), lpdA (AAFF19_13750).
4) From the substrate of step 2: Glycine + Tetrahydrofolate => Ammonia + 5,10-Methylenetetrahydrofolate. Glycine + Tetrahydrofolate + NAD+ <=> 5,10-Methylenetetrahydrofolate + Ammonia + CO2 + NADH + H+ (R01221, EC 1.4.1.27). Catalysed by dihydrolipoyl dehydrogenase: lpdA; glycine cleavage system T protein (aminomethyltransferase): gcvT.

[Further reactions]
- Acetyl-CoA => Malonyl-CoA. ATP + Acetyl-CoA + HCO3- <=> ADP + Orthophosphate + Malonyl-CoA (R00742, EC 6.4.1.2). Catalysed by acetyl-CoA carboxylase, biotin carboxylase subunit: accC (AAFF19_19190); acetyl-CoA carboxylase carboxyl transferase subunit beta: accD (AAFF19_07370).
- (R)-Methylmalonyl-CoA <=> Succinyl-CoA (R00833, EC 5.4.99.2). Catalysed by methylmalonyl-CoA mutase: scpA (AAFF19_13225).
- Fumarate <=> (S)-Malate. (S)-Malate <=> Fumarate + H2O (R01082, EC 4.2.1.2). Catalysed by fumarate hydratase, class II: fumC (AAFF19_09970).
- Phosphoenolpyruvate => Oxaloacetate. Orthophosphate + Oxaloacetate <=> H2O + Phosphoenolpyruvate + CO2 (R00345, EC 4.1.1.31). Catalysed by phosphoenolpyruvate carboxylase: ppc (AAFF19_17475).
- Succinate <=> Succinyl-CoA. ATP + Succinate + CoA <=> ADP + Orthophosphate + Succinyl-CoA (R00405, EC 6.2.1.5). Catalysed by succinyl-CoA synthetase alpha subunit: sucD (AAFF19_00500); succinyl-CoA synthetase beta subunit: sucC (AAFF19_00505).
- D-Ribose 5-phosphate <=> D-Ribulose 5-phosphate (R01056, EC 5.3.1.6). Catalysed by ribose 5-phosphate isomerase A: rpiA (AAFF19_12715).
- Acetate => Acetyl-CoA. ATP + Acetate + CoA <=> AMP + Diphosphate + Acetyl-CoA (R00235, EC 6.2.1.1). Catalysed by acetyl-CoA synthetase: acs (AAFF19_09990).
- 10-Formyltetrahydrofolate => 5,10-Methenyltetrahydrofolate. 5,10-Methenyltetrahydrofolate + H2O <=> 10-Formyltetrahydrofolate + H+ (R01655, EC 3.5.4.9). Catalysed by methylenetetrahydrofolate dehydrogenase (NADP+) / methenyltetrahydrofolate cyclohydrolase: folD (AAFF19_13775).
- 5,10-Methenyltetrahydrofolate => 5,10-Methylenetetrahydrofolate. 5,10-Methylenetetrahydrofolate + NADP+ <=> 5,10-Methenyltetrahydrofolate + NADPH (R01220, EC 1.5.1.5). Catalysed by methylenetetrahydrofolate dehydrogenase (NADP+) / methenyltetrahydrofolate cyclohydrolase: folD.
- 3-Phosphonooxypyruvate => O-Phospho-L-serine. O-Phospho-L-serine + 2-Oxoglutarate <=> 3-Phosphonooxypyruvate + L-Glutamate (R04173, EC 2.6.1.52). Catalysed by phosphoserine aminotransferase: serC (AAFF19_14765).
- O-Acetyl-L-serine + Hydrogen sulfide => L-Cysteine. O-Acetyl-L-serine + Hydrogen sulfide <=> L-Cysteine + Acetate (R00897, EC 2.5.1.47). Catalysed by cysteine synthase: cysK (AAFF19_04940).
- 2-Methylcitrate => 2-Methyl-trans-aconitate. 2-Methylcitrate <=> 2-Methyl-trans-aconitate + H2O (R11263, EC 4.2.1.117). Catalysed by 2-methylcitrate dehydratase (2-methyl-trans-aconitate forming): acnD (AAFF19_08985).
- 2-Methyl-trans-aconitate <=> (Z)-But-2-ene-1,2,3-tricarboxylate (R11264, EC 5.3.3.-). Catalysed by 2-methylaconitate isomerase: prpF (AAFF19_08980).
- (Z)-But-2-ene-1,2,3-tricarboxylate <=> (2S,3R)-3-Hydroxybutane-1,2,3-tricarboxylate. (2S,3R)-3-Hydroxybutane-1,2,3-tricarboxylate <=> (Z)-But-2-ene-1,2,3-tricarboxylate + H2O (R04425, EC 4.2.1.99). Catalysed by aconitate hydratase 2 / 2-methylisocitrate dehydratase: acnB.
- Isocitrate => Glyoxylate. Isocitrate <=> Succinate + Glyoxylate (R00479, EC 4.1.3.1). Catalysed by isocitrate/methylisocitrate lyase: aceA (AAFF19_11435).
- Pyruvate => Acetyl-CoA. Pyruvate + CoA + NAD+ <=> Acetyl-CoA + CO2 + NADH + H+ (R00209, EC 1.2.1.104). Catalysed by pyruvate dehydrogenase E1 component: aceE (AAFF19_13760); dihydrolipoyl dehydrogenase: lpdA.
- 2-Oxoglutarate => Succinyl-CoA. 2-Oxoglutarate + CoA + NAD+ <=> Succinyl-CoA + CO2 + NADH + H+ (R08549, EC 1.2.1.105). Catalysed by dihydrolipoyl dehydrogenase: lpdA; 2-oxoglutarate dehydrogenase E2 component (dihydrolipoamide succinyltransferase): odhB (AAFF19_12730).

[Modules complete in this genome]
- Citrate cycle, first carbon oxidation, oxaloacetate => 2-oxoglutarate (M00010)
